One subsystem of blankName (saracardoso/Metabolic_Models), a genome-scale metabolic model of Homo sapiens: 65 reactions and 53 genes.

reaction | equation | compartment | EC | gene rule | PMID
MAR03809 | citrulline + H+ + Pi => carbamoyl-phosphate + ornithine | mitochondria | 2.1.3.3 | OTC | 12788037, 893420 Closed in the default model.
MAR03807 | AKG + ornithine <=> glutamate + L-glutamate 5-semialdehyde | mitochondria | 2.6.1.13 | OAT | 11465067, 3816496, 6819292
MAR03806 | glutamate + 2 H+ + NADH <=> H2O + L-glutamate 5-semialdehyde + NAD+ | mitochondria | 1.5.1.12 | ALDH4A1 | 1286669, 2211729
MAR03895 | ATP + glutamate => ADP + glutamyl-5-phosphate | mitochondria | 2.7.2.11 | ALDH18A1 | 10736367, 8761662 Closed in the default model.
MAR03897 | glutamyl-5-phosphate + H+ + NADPH => L-glutamate 5-semialdehyde + NADP+ + Pi | mitochondria | 1.2.1.41 | ALDH18A1 | 10736367, 8761662 Closed in the default model.
MAR08416 | acetyl-CoA + glutamate => CoA + H+ + N-acetyl-L-glutamate | mitochondria | - | NAGS | - Closed in the default model.
MAR03816 | arginine + H2O => ornithine + urea | cytosol | 3.5.3.1 | ARG2 or ARG1 | 12055339, 3583682, 743206, 9144563
MAR04212 | H+ + ornithine => CO2 + putrescine | cytosol | 4.1.1.17 | ODC1 | 10623504, 15670771, 6853503, 8608396
MAR04075 | putrescine + S-adenosylmethioninamine => 5-methylthioadenosine + H+ + spermidine | cytosol | 2.5.1.16 | SRM | 2730590, 3109311
MAR05384 | 5-methylthioadenosine + Pi => adenine + methylthioribose-1p | cytosol | 2.4.2.28 | MTAP | 1903946, 415762, 5378381, 7732755
MAR04077 | S-adenosylmethioninamine + spermidine => 5-methylthioadenosine + H+ + spermine | cytosol | 2.5.1.16, 2.5.1.22 | SMS or SRM | 2730590, 3109311
MAR06938 | CoA + H+ + N1-acetylspermidine <=> acetyl-CoA + spermidine | cytosol | 2.3.1.57 | SAT1 or SAT2 | 10978316
MAR06940 | CoA + H+ + N8-acetylspermidine <=> acetyl-CoA + spermidine | cytosol | - | - | -
MAR08603 | acetyl-CoA + putrescine => CoA + H+ + N-acetylputrescine | cytosol | 2.3.1.57 | SAT1 or SAT2 | -
MAR08604 | H2O + N-acetylputrescine + O2 => H+ + H2O2 + N4-acetylaminobutanal + NH3 | cytosol | 1.4.3.4 | AOC1 or MAOB or AOC3 or AOC2 or MAOA | -
MAR08605 | H2O + N4-acetylaminobutanal + NAD+ => 4-acetamidobutanoate + 2 H+ + NADH | cytosol | 1.2.1.3 | ALDH3A2 or ALDH2 or ALDH1B1 or ALDH9A1 or ALDH7A1 | -
MAR06965 | dehydrospermidine + H+ + NADH <=> NAD+ + spermidine | cytosol | 2.5.1.46 | DHPS | 9188485, 9188485, 9188485, 9188485
MAR08606 | H2O + O2 + putrescine => 4-aminobutanal + H+ + H2O2 + NH3 | cytosol | 1.4.3.22 | AOC1 or AOC2 | -
MAR08425 | H2O + N-acetylornithine <=> acetate + ornithine | cytosol | 3.5.1.14 | ABHD14A-ACY1 or ACY1 | -
MAR03832 | arginine + H2O => citrulline + H+ + NH3 | cytosol | 3.5.3.6 | - | - Closed in the default model.
MAR03956 | CO2 + H2O => H+ + HCO3- | mitochondria | 4.2.1.1 | CA5B or CA5A | -
MAR04073 | H+ + SAM => CO2 + S-adenosylmethioninamine | cytosol | 4.1.1.50 | AMD1 | 1764068
MAR04190 | arginine + H+ + NADPH + O2 => H2O + N-(omega)-hydroxyarginine + NADP+ | cytosol | 1.14.13.39 | NOS2 or NOS1 or NOS3 | 11125020, 7515853 Closed in the default model.
MAR03993 | 2 N-(omega)-hydroxyarginine + NADPH + 2 O2 => 2 citrulline + H+ + 2 H2O + NADP+ + 2 NO | cytosol | 1.14.13.39 | NOS2 or NOS1 or NOS3 | - Closed in the default model.
MAR04191 | arginine + H+ => agmatine + CO2 | mitochondria | 4.1.1.19 | AZIN2 | 10800966, 14738999
MAR04424 | agmatine + H2O => putrescine + urea | mitochondria | 3.5.3.11 | AGMAT | 11804860, 14648699
MAR04422 | H+ + ornithine => CO2 + putrescine | extracellular | 4.1.1.17 | ODC1 | 10623504, 15670771, 6853503, 8608396
MAR04423 | H2O + O2 + putrescine => 4-aminobutanal + H+ + H2O2 + NH3 | extracellular | 1.4.3.10, 1.4.3.6 | AOC1 or AOC3 or AOC2 | 12072962, 15795708, 17006978, 6403048 Closed in the default model.
MAR04583 | creatine + H+ + SAH <=> guanidinoacetate + SAM | cytosol | 2.1.1.2 | GAMT | 11165387, 12969151, 13192118, 15465786, 8547310
MAR06932 | H2O + O2 + spermine => H+ + H2O2 + NH3 + spermine monoaldehyde | extracellular | 1.4.3.6, 1.4.3.21, 1.4.3.22 | AOC1 or AOC3 or AOC2 | 7040832, 10047787 Closed in the default model.
MAR06935 | H2O + O2 + spermine monoaldehyde => H+ + H2O2 + NH3 + spermine dialdehyde | extracellular | 1.4.3.6, 1.4.3.21, 1.4.3.22 | AOC1 or AOC3 or AOC2 | 10047787, 7040832 Closed in the default model.
MAR06942 | H2O + O2 + spermidine => H+ + H2O2 + NH3 + spermidine monoaldehyde 1 | extracellular | 1.4.3.6, 1.4.3.21, 1.4.3.22 | AOC1 or AOC3 or AOC2 | 10047787, 7040832 Closed in the default model.
MAR06948 | H2O + O2 + spermidine monoaldehyde 1 => H+ + H2O2 + NH3 + spermidine dialdehyde | extracellular | 1.4.3.6, 1.4.3.21, 1.4.3.22 | AOC1 or AOC3 or AOC2 | 7040832, 10047787 Closed in the default model.
MAR06945 | H2O + O2 + spermidine => H+ + H2O2 + NH3 + spermidine monoaldehyde 2 | extracellular | 1.4.3.6, 1.4.3.21, 1.4.3.22 | AOC1 or AOC3 or AOC2 | 7040832, 10047787 Closed in the default model.
MAR06951 | H2O + O2 + spermidine monoaldehyde 2 => H+ + H2O2 + NH3 + spermidine dialdehyde | extracellular | 1.4.3.6, 1.4.3.21, 1.4.3.22 | AOC1 or AOC3 or AOC2 | 10047787, 7040832 Closed in the default model.
MAR06966 | 1,3-diaminopropane + 1-pyrroline <=> dehydrospermidine | cytosol | 2.5.1.46 | DHPS | 9188485, 9188485, 9188485, 9188485
MAR08426 | arginine + H2O => ornithine + urea | mitochondria | 3.5.3.1 | ARG2 or ARG1 | -
MAR08427 | ADP + creatine-phosphate + H+ => ATP + creatine | mitochondria | 2.7.3.2 | CKM or CKMT2 or CKB or CKMT1A or CKMT1B | - Closed in the default model.
MAR08431 | creatine-phosphate => creatinine + Pi | cytosol | - | - | -
MAR08432 | FAD + sarcosine + THF => 5,10-methylene-THF + FADH2 + glycine | mitochondria | 1.5.8.3 | SARDH | -
2, 3-Diketo-5-Methylthio-1-Phosphopentane Degradation Reaction | 2,3-diketo-5-methylthiopentyl-1-phosphate + H2O + O2 => 4-methylthio-2-oxobutanoic acid + formate + 2 H+ + Pi | cytosol | - | - | 2543672 Closed in the default model.
MAR08607 | 4-methylthio-2-oxobutanoic acid + glutamine + 2 H+ => glutamate + methionine | cytosol | - | - | -
L-Arginine, NADPH:Oxygen Oxidoreductase (Nitric-Oxide-Forming) | arginine + 2 NADPH + 2 O2 => citrulline + 2 H2O + 2 NADP+ + NO | cytosol | 1.14.13.39 | NOS2 or NOS1 or NOS3 | 11125020, 7515853
MAR03819 | 1-pyrroline-5-carboxylate + H+ + H2O => L-glutamate 5-semialdehyde | cytosol | 1.5.1.12 | ALDH4A1 | - Closed in the default model.
MAR03820 | 1-pyrroline-5-carboxylate + H+ + H2O => L-glutamate 5-semialdehyde | mitochondria | 1.5.1.12 | ALDH4A1 | 1286669, 2211729, 8621661 Closed in the default model.
MAR03833 | 1-pyrroline-5-carboxylate + 2 H+ + NADPH => NADP+ + proline | cytosol | 1.5.1.2 | PYCR3 or PYCR2 or PYCR1 or LEFTY1 | 12514185, 2722838, 3768405, 6250440 Closed in the default model.
MAR04776 | AKG + O2 + proline => CO2 + succinate + trans-4-hydroxy-L-proline | cytosol | 1.14.11.2 | P4HA2 or P4HA1 or P4HA3 | - Closed in the default model.
MAR04778 | NAD+ + trans-4-hydroxy-L-proline => 2 H+ + L-1-pyrroline-3-hydroxy-5-carboxylate + NADH | cytosol | 1.5.1.2 | PYCR3 or PYCR2 or PYCR1 or LEFTY1 | 12514185, 3768405, 6250440, 675382 Closed in the default model.
MAR04780 | NADP+ + trans-4-hydroxy-L-proline => 2 H+ + L-1-pyrroline-3-hydroxy-5-carboxylate + NADPH | cytosol | 1.5.1.2 | PYCR3 or PYCR2 or PYCR1 or LEFTY1 | 12514185, 3768405, 6250440, 675382 Closed in the default model.
MAR08610 | FAD + proline => 1-pyrroline-5-carboxylate + FADH2 + H+ | cytosol | 1.5.99.8 | PRODH2 | - Closed in the default model.
MAR03835 | 1-pyrroline-5-carboxylate + 2 H+ + NADH => NAD+ + proline | cytosol | 1.5.1.2 | PYCR3 or PYCR2 or PYCR1 or LEFTY1 | 12376638, 12514185, 16730026, 3768405, 6250440, 9003320 Closed in the default model.
MAR03837 | 1-pyrroline-5-carboxylate + 2 H+ + NADH => NAD+ + proline | mitochondria | 1.5.1.2 | PYCR3 or PYCR2 or PYCR1 or LEFTY1 | - Closed in the default model.
MAR04777 | AKG + O2 + proline => CO2 + succinate + trans-4-hydroxy-L-proline | mitochondria | 1.14.11.2 | P4HA2 or P4HA1 or P4HA3 | - Closed in the default model.
MAR04779 | NAD+ + trans-4-hydroxy-L-proline => 2 H+ + L-1-pyrroline-3-hydroxy-5-carboxylate + NADH | mitochondria | 1.5.1.2 | PYCR3 or PYCR2 or PYCR1 or LEFTY1 | 12514185, 3768405, 6250440, 675382 Closed in the default model.
MAR04784 | 2 H2O + L-1-pyrroline-3-hydroxy-5-carboxylate + NAD+ => H+ + L-erythro-4-hydroxyglutamate + NADH | mitochondria | 1.5.1.12 | ALDH4A1 | 1286669, 15535970, 2211729
MAR04786 | AKG + L-erythro-4-hydroxyglutamate => 4-hydroxy-2-oxoglutarate + glutamate | mitochondria | 2.6.1.1, 2.6.1.23 | GOT1 or GOT2 | -
MAR04787 | 4-hydroxy-2-oxoglutarate => glyoxalate + pyruvate | mitochondria | 4.1.3.16 | HOGA1 | -
MAR08097 | 2 H+ + L-erythro-4-hydroxyglutamate + NADH => H2O + L-4-hydroxyglutamate semialdehyde + NAD+ | mitochondria | 1.5.1.12 | ALDH4A1 | - Closed in the default model.
MAR08098 | L-erythro-4-hydroxyglutamate + OAA => 4-hydroxy-2-oxoglutarate + aspartate | mitochondria | 2.6.1.21 | GOT2 | -
MAR04785 | 2 H2O + L-1-pyrroline-3-hydroxy-5-carboxylate + NADP+ => H+ + L-erythro-4-hydroxyglutamate + NADPH | mitochondria | 1.5.1.12 | ALDH4A1 | 1286669, 2211729 Closed in the default model.
MAR08096 | H+ + H2O + L-1-pyrroline-3-hydroxy-5-carboxylate => L-4-hydroxyglutamate semialdehyde | mitochondria | 1.5.1.12 | ALDH4A1 | - Closed in the default model.
MAR04781 | NADP+ + trans-4-hydroxy-L-proline => 2 H+ + L-1-pyrroline-3-hydroxy-5-carboxylate + NADPH | mitochondria | 1.5.1.2 | PYCR3 or PYCR2 or PYCR1 or LEFTY1 | 12514185, 3768405, 6250440, 675382
MAR08611 | FAD + proline => 1-pyrroline-5-carboxylate + FADH2 + H+ | mitochondria | 1.5.99.8 | PRODH or PRODH2 | - Closed in the default model.
MAR03838 | 1-pyrroline-5-carboxylate + H+ + ubiquinol => proline + ubiquinone | mitochondria | 1.5.99.8 | PRODH or PRODH2 | 18506409 Closed in the default model.
MAR08609 | 1-pyrroline-5-carboxylate + 2 H+ + NADPH => NADP+ + proline | mitochondria | 1.5.1.2 | PYCR3 or PYCR2 or PYCR1 or LEFTY1 | - Closed in the default model.

Subsystem: Arginine and proline metabolism